Pathway: Biosynthesis of secondary metabolites - Amycolatopsis sp. BJA-103 (part 2 of 3)
KEGG pathway amyb01110
Organism: Amycolatopsis sp. BJA-103 (Prokaryotes > Bacteria > Actinomycetota > Amycolatopsis)
Projected from a reference pathway through KEGG orthologs, so not all of it need apply to this organism.

## Menaquinone biosynthesis, chorismate (+ polyprenyl-PP) => menaquinol (module M00116, partly present)
Step 8: 1,4-Dihydroxy-2-naphthoate + all-trans-Polyprenyl diphosphate <=> Demethylmenaquinol. all-trans-Polyprenyl diphosphate + 1,4-Dihydroxy-2-naphthoate <=> Demethylmenaquinol + Diphosphate + CO2 (R10757, EC 2.5.1.74). Catalysed by 1,4-dihydroxy-2-naphthoate polyprenyltransferase: BKN51_36705.
Step 9: Demethylmenaquinol <=> Menaquinol. Reaction R09736. No gene is listed for this step.

## Dihydrokalafungin biosynthesis, octaketide => dihydrokalafungin (module M00779, partly present)
Step 1: Octaketide bicyclic intermediate <=> (S)-Chiral alcohol. Octaketide bicyclic intermediate + NADPH + H+ <=> (S)-Chiral alcohol + NADP+ (R09306, EC 1.1.1.-). Catalysed by ketoreductase RED1: BKN51_03560.
Step 2: (S)-Chiral alcohol <=> (S)-Hemiketal (R09307). Catalysed by ketoreductase RED1: BKN51_03560.
Step 3: (S)-Hemiketal <=> (S)-DNPA. (S)-Hemiketal <=> (S)-DNPA + H2O (R09308, EC 4.2.1.-). Catalysed by ketoreductase RED1: BKN51_03560; dehydratase: BKN51_02340.
Step 4: (S)-DNPA <=> 6-Deoxydihydrokalafungin. Reaction R06695. No gene is listed for this step.
Step 5: 6-Deoxydihydrokalafungin => Dihydrokalafungin. 6-Deoxydihydrokalafungin + Reduced FMN + Oxygen <=> Dihydrokalafungin + FMN + H2O (R09314). No gene is listed for this reaction. Then: Reduced FMN + NAD+ <=> FMN + NADH + H+ (R05705). No gene is listed for this reaction. Then: 6-Deoxydihydrokalafungin + Oxygen <=> Dihydrokalafungin + H2O (R06696). Catalysed by C-6 monooxygenase: BKN51_13910.

## Phenylalanine biosynthesis, chorismate => phenylpyruvate => phenylalanine (module M00024, partly present)
Step 1: Chorismate <=> Prephenate (R01715, EC 5.4.99.5). Catalysed by chorismate mutase: BKN51_38065, BKN51_39900.
Step 2: Prephenate <=> Phenylpyruvate. Prephenate <=> Phenylpyruvate + H2O + CO2 (R01373, EC 4.2.1.51, 4.2.1.91). Catalysed by cyclohexadienyl dehydratase: BKN51_30055; prephenate dehydratase: BKN51_34950.
Step 3: Phenylpyruvate <=> L-Phenylalanine. L-Phenylalanine + 2-Oxoglutarate <=> Phenylpyruvate + L-Glutamate (R00694, EC 2.6.1.1, 2.6.1.9). Catalysed by aspartate aminotransferase: BKN51_20730, BKN51_37280; histidinol-phosphate aminotransferase: BKN51_00630, BKN51_21820, BKN51_35535.

## dTDP-L-megosamine biosynthesis (module M00800, partly present)
Step 1: dTDP-4-oxo-6-deoxy-D-glucose <=> dTDP-3,4-dioxo-2,6-dideoxy-D-glucose. dTDP-4-oxo-6-deoxy-D-glucose <=> dTDP-3,4-dioxo-2,6-dideoxy-D-glucose + H2O (R05518, EC 4.2.1.159). Catalysed by dTDP-4-dehydro-6-deoxy-alpha-D-glucopyranose 2,3-dehydratase: BKN51_41530.
Step 2: dTDP-3,4-dioxo-2,6-dideoxy-D-glucose <=> dTDP-3-amino-2,3,6-trideoxy-4-keto-D-glucose. dTDP-3,4-dioxo-2,6-dideoxy-D-glucose + L-Glutamate <=> dTDP-3-amino-2,3,6-trideoxy-4-keto-D-glucose + 2-Oxoglutarate (R06631, EC 2.6.1.-). Catalysed by dTDP-3-amino-2,3,6-trideoxy-4-keto-D-glucose/dTDP-3-amino-3,4,6-trideoxy-alpha-D-glucose/dTDP-2,6-dideoxy-D-kanosamine transaminase: BKN51_41540.
Step 3: dTDP-3-amino-2,3,6-trideoxy-4-keto-D-glucose <=> dTDP-3-N,N-dimethylamino-2,3,6-trideoxy-4-keto-D-glucose. Reaction R11045. No gene is listed for this step.
Step 4: dTDP-3-N,N-dimethylamino-2,3,6-trideoxy-4-keto-D-glucose <=> dTDP-3-N,N-dimethylamino-4-oxo-2,3,6-trideoxy-L-allose (R11046, EC 5.1.3.-). Catalysed by 5-epimerase: BKN51_41545.
Step 5: dTDP-3-N,N-dimethylamino-4-oxo-2,3,6-trideoxy-L-allose <=> dTDP-L-megosamine. Reaction R11047. No gene is listed for this step.

## Ergothioneine biosynthesis, bacteria, histidine => ergothioneine (module M01062, partly present)
Step 1: L-Glutamate + L-Cysteine => gamma-L-Glutamyl-L-cysteine. ATP + L-Glutamate + L-Cysteine <=> ADP + Orthophosphate + gamma-L-Glutamyl-L-cysteine (R00894, EC 6.3.2.2). Catalysed by glutamate---cysteine ligase: BKN51_11235.
Step 2: New starting compound: L-Histidine => Hercynine. L-Histidine + 3 S-Adenosyl-L-methionine + H+ <=> Hercynine + 3 S-Adenosyl-L-homocysteine (R01169, EC 2.1.1.44). Catalysed by L-histidine Nalpha-methyltransferase: BKN51_11250.
Step 3: gamma-L-Glutamyl-L-cysteine + Hercynine => gamma-L-Glutamyl-S-(hercyn-2-yl)-L-cysteine S-oxide. Hercynine + gamma-L-Glutamyl-L-cysteine + Oxygen <=> gamma-L-Glutamyl-S-(hercyn-2-yl)-L-cysteine S-oxide + H2O (R11013, EC 1.14.99.50). Catalysed by gamma-glutamyl hercynylcysteine S-oxide synthase: BKN51_11240.
Step 4: gamma-L-Glutamyl-S-(hercyn-2-yl)-L-cysteine S-oxide => S-(Hercyn-2-yl)-L-cysteine S-oxide. gamma-L-Glutamyl-S-(hercyn-2-yl)-L-cysteine S-oxide + H2O <=> S-(Hercyn-2-yl)-L-cysteine S-oxide + L-Glutamate (R11021, EC 3.5.1.118). Catalysed by gamma-glutamyl hercynylcysteine S-oxide hydrolase: BKN51_11245.
Step 5: S-(Hercyn-2-yl)-L-cysteine S-oxide => Ergothioneine. Reaction R11023. No gene is listed for this step.

## Neocarzinostatin naphthoate moiety biosynthesis, malonyl-CoA => 2-hydroxy-5-methyl-1-naphthoate => 2-hydroxy-7-methoxy-5-methyl-1-naphthoyl-CoA (module M00830, partly present)
Step 1: Malonyl-CoA <=> 2-Hydroxy-5-methyl-1-naphthoate. Reaction R11125. No gene is listed for this step.
Step 2: 2-Hydroxy-5-methyl-1-naphthoate <=> 2,7-Dihydroxy-5-methyl-1-naphthoate. 2-Hydroxy-5-methyl-1-naphthoate + 2 Reduced ferredoxin + 2 H+ + Oxygen <=> 2,7-Dihydroxy-5-methyl-1-naphthoate + 2 Oxidized ferredoxin + H2O (R10796, EC 1.14.15.31). Catalysed by 2-hydroxy-5-methyl-1-naphthoate 7-hydroxylase: BKN51_28845, BKN51_28940, BKN51_41810.
Step 3: 2,7-Dihydroxy-5-methyl-1-naphthoate <=> 2-Hydroxy-7-methoxy-5-methyl-1-naphthoate. S-Adenosyl-L-methionine + 2,7-Dihydroxy-5-methyl-1-naphthoate <=> S-Adenosyl-L-homocysteine + 2-Hydroxy-7-methoxy-5-methyl-1-naphthoate (R10963, EC 2.1.1.303). Catalysed by 2,7-dihydroxy-5-methyl-1-naphthoate 7-O-methyltransferase: BKN51_25805.
Step 4: 2-Hydroxy-7-methoxy-5-methyl-1-naphthoate <=> 2-Hydroxy-7-methoxy-5-methyl-1-naphthoyl-CoA. Reaction R10771. No gene is listed for this step.

## Zeaxanthin biosynthesis, lycopene => beta-carotene => zeaxanthin (module M01045, partly present)
Step 1: Lycopene <=> gamma-Carotene (R05341, EC 5.5.1.19). Catalysed by lycopene beta-cyclase: BKN51_06815.
Step 2: gamma-Carotene <=> beta-Carotene (R03824, EC 5.5.1.19). Catalysed by lycopene beta-cyclase: BKN51_06815.
Step 3: beta-Carotene <=> beta-Cryptoxanthin. Reaction R07558. No gene is listed for this step.
Step 4: beta-Cryptoxanthin <=> Zeaxanthin. Reaction R07559. No gene is listed for this step.

## Further reactions
7,9,12-Octaketide intermediate 3 <=> Octaketide bicyclic intermediate. 7,9,12-Octaketide intermediate 3 <=> Octaketide bicyclic intermediate + H2O (R09305, EC 4.-.-.-). Catalysed by cyclase: BKN51_36230.
OPC8-CoA <=> trans-2-Enoyl-OPC8-CoA. OPC8-CoA + FAD <=> trans-2-Enoyl-OPC8-CoA + FADH2 (R07888, EC 1.3.3.6). Catalysed by acyl-CoA oxidase: BKN51_27750.
3-Oxo-OPC8-CoA <=> OPC6-CoA. OPC6-CoA + Acetyl-CoA <=> CoA + 3-Oxo-OPC8-CoA (R07891, EC 2.3.1.16). Catalysed by acetyl-CoA acyltransferase: BKN51_05720, BKN51_11850, BKN51_40505.
OPC6-CoA <=> trans-2-Enoyl-OPC6-CoA. OPC6-CoA + FAD <=> trans-2-Enoyl-OPC6-CoA + FADH2 (R07892, EC 1.3.3.6). Catalysed by acyl-CoA oxidase: BKN51_27750.
3-Oxo-OPC6-CoA <=> OPC4-CoA. OPC4-CoA + Acetyl-CoA <=> CoA + 3-Oxo-OPC6-CoA (R07895, EC 2.3.1.16). Catalysed by acetyl-CoA acyltransferase: BKN51_05720, BKN51_11850, BKN51_40505.
OPC4-CoA <=> trans-2-Enoyl-OPC4-CoA. OPC4-CoA + FAD <=> trans-2-Enoyl-OPC4-CoA + FADH2 (R07896, EC 1.3.3.6). Catalysed by acyl-CoA oxidase: BKN51_27750.
3-Oxo-OPC4-CoA <=> (+)-7-Isojasmonic acid CoA. (+)-7-Isojasmonic acid CoA + Acetyl-CoA <=> CoA + 3-Oxo-OPC4-CoA (R07899, EC 2.3.1.16). Catalysed by acetyl-CoA acyltransferase: BKN51_05720, BKN51_11850, BKN51_40505.
Acetyl-CoA <=> Acetoacetyl-CoA. 2 Acetyl-CoA <=> CoA + Acetoacetyl-CoA (R00238, EC 2.3.1.16, 2.3.1.9). Catalysed by acetyl-CoA C-acetyltransferase: BKN51_01040, BKN51_05125, BKN51_05245, BKN51_05265, BKN51_25245, BKN51_26920, BKN51_27870, BKN51_33270; acetyl-CoA acyltransferase: BKN51_05720, BKN51_11850, BKN51_40505.
L-Prolyl-[pcp] <=> Pyrrole-2-carbonyl-[pcp]. L-Prolyl-[pcp] + 2 Electron-transferring flavoprotein <=> Pyrrole-2-carbonyl-[pcp] + 2 Reduced electron-transferring flavoprotein (R06747, EC 1.3.8.14). Catalysed by L-prolyl-PCP dehydrogenase: BKN51_28030.
Chorismate <=> 4-Hydroxybenzoate. 4-Hydroxybenzoate + Pyruvate <=> Chorismate (R01302, EC 4.1.3.40). Catalysed by chorismate lyase / 3-hydroxybenzoate synthase: BKN51_40545.
D-Fructose 6-phosphate <=> D-Mannose 6-phosphate. D-Mannose 6-phosphate <=> D-Fructose 6-phosphate (R00772, EC 5.3.1.8). Catalysed by mannose-6-phosphate isomerase: BKN51_25150, BKN51_27380.
D-Mannose 6-phosphate <=> D-Mannose 1-phosphate (R01818, EC 5.4.2.8). Catalysed by phosphomannomutase: BKN51_27395, BKN51_38625.
L-Galactose <=> L-Galactono-1,4-lactone. L-Galactose + NAD+ <=> L-Galactono-1,4-lactone + NADH + H+ (R07675, EC 1.1.1.122). Catalysed by D-threo-aldose 1-dehydrogenase: BKN51_08095, BKN51_23700.
Anthranilate <=> Anthraniloyl-CoA. ATP + Anthranilate + CoA <=> AMP + Diphosphate + Anthraniloyl-CoA (R00982, EC 6.2.1.32). Catalysed by 2-aminobenzoate-CoA ligase: BKN51_15135.
Anthraniloyl-CoA <=> 2-Methylquinolin-4-ol. Anthraniloyl-CoA + 2 Malonyl-CoA <=> 2-Methylquinolin-4-ol + 3 CO2 + 3 CoA (R12049, EC 2.3.1.-). Catalysed by acyl carrier protein: BKN51_07540, BKN51_08490, BKN51_09395, BKN51_16645, BKN51_19335, BKN51_22560, BKN51_37765.
Indoleglycerol phosphate <=> Indole. Indoleglycerol phosphate <=> Indole + D-Glyceraldehyde 3-phosphate (R02340, EC 4.2.1.20). Catalysed by tryptophan synthase alpha chain: BKN51_21620; tryptophan synthase beta chain: BKN51_21625; tryptophan synthase beta chain: BKN51_00865.
L-Methionine <=> S-Adenosyl-L-methionine. Orthophosphate + Diphosphate + S-Adenosyl-L-methionine <=> ATP + L-Methionine + H2O (R00177, EC 2.5.1.6). Catalysed by S-adenosylmethionine synthetase: BKN51_06370.
L-4-Hydroxyphenylglycine + L-Arginine + L-Serine <=> Nocardicin G. 5 ATP + 3 L-4-Hydroxyphenylglycine + L-Arginine + L-Serine + H2O <=> 5 AMP + 5 Diphosphate + Nocardicin G + L-4-Hydroxyphenylglycyl-L-arginine (R10880). Catalysed by MbtH protein: BKN51_08215, BKN51_08320, BKN51_08750, BKN51_10850, BKN51_18520, BKN51_28895, BKN51_41435.
O-Phospho-L-serine <=> N-[(2S)-2-Amino-2-carboxyethyl]-L-glutamate. O-Phospho-L-serine + L-Glutamate <=> N-[(2S)-2-Amino-2-carboxyethyl]-L-glutamate + Orthophosphate (R11705, EC 2.5.1.140). Catalysed by N-(2-amino-2-carboxyethyl)-L-glutamate synthase: BKN51_08220, BKN51_08530.
Amylose <=> Starch (R02110, EC 2.4.1.18). Catalysed by 1,4-alpha-glucan branching enzyme: BKN51_24875.
dTDP-3-methyl-4-oxo-2,6-dideoxy-D-glucose <=> dTDP-3-methyl-4-oxo-2,6-dideoxy-L-allose (R08934, EC 5.1.3.-). Catalysed by 5-epimerase: BKN51_41545.
dTDP-4-oxo-2,6-dideoxy-D-allose <=> dTDP-4-oxo-2,6-dideoxy-L-mannose (R06433, EC 5.1.3.-). Catalysed by 5-epimerase: BKN51_41545.
(S)-beta-Tyrosyl-[pcp] <=> (S)-3-Chloro-beta-tyrosyl-[pcp]. (S)-beta-Tyrosyl-[pcp] + FADH2 + Cl- + Oxygen + H+ <=> (S)-3-Chloro-beta-tyrosyl-[pcp] + FAD + 2 H2O (R11368, EC 1.14.19.-). Catalysed by flavin reductase: BKN51_01425, BKN51_28040.
(S)-3-Chloro-beta-tyrosyl-[pcp] <=> (S)-3-Chloro-4,5-dihydroxy-beta-phenylalanyl-[pcp]. (S)-3-Chloro-beta-tyrosyl-[pcp] + FADH2 + Oxygen <=> (S)-3-Chloro-4,5-dihydroxy-beta-phenylalanyl-[pcp] + FAD + H2O (R10731, EC 1.14.14.15). Catalysed by two-component FAD-dependent monooxygenase: BKN51_28900.
dTDP-3-oxo-4,6-dideoxy-D-glucose <=> dTDP-3-amino-3,4,6-trideoxy-D-glucose. dTDP-3-oxo-4,6-dideoxy-D-glucose + L-Glutamate <=> dTDP-3-amino-3,4,6-trideoxy-D-glucose + 2-Oxoglutarate (R06426, EC 2.6.1.106). Catalysed by dTDP-3-amino-2,3,6-trideoxy-4-keto-D-glucose/dTDP-3-amino-3,4,6-trideoxy-alpha-D-glucose/dTDP-2,6-dideoxy-D-kanosamine transaminase: BKN51_41540.
dTDP-3-oxo-2,6-dideoxy-D-glucose <=> dTDP-2,6-dideoxy-D-kanosamine (R08928). Catalysed by dTDP-3-amino-2,3,6-trideoxy-4-keto-D-glucose/dTDP-3-amino-3,4,6-trideoxy-alpha-D-glucose/dTDP-2,6-dideoxy-D-kanosamine transaminase: BKN51_41540.
delta-Carotene <=> alpha-Carotene (R06962, EC 5.5.1.19). Catalysed by lycopene beta-cyclase: BKN51_06815.
(R)-2-Aza-beta-tyrosyl-[pcp] <=> (R)-2-Aza-3-chloro-beta-tyrosyl-[pcp]. (R)-2-Aza-beta-tyrosyl-[pcp] + FADH2 + Cl- + Oxygen + H+ <=> (R)-2-Aza-3-chloro-beta-tyrosyl-[pcp] + FAD + 2 H2O (R11393, EC 1.14.19.-). Catalysed by flavin reductase: BKN51_01425, BKN51_28040.
Fe-coproporphyrin III <=> Heme. Fe-coproporphyrin III + 2 Hydrogen peroxide <=> Heme + 2 CO2 + 4 H2O (R11522, EC 1.3.98.5). Catalysed by hydrogen peroxide-dependent heme synthase: BKN51_05785.
L-Arogenate <=> L-Phenylalanine. L-Arogenate <=> L-Phenylalanine + H2O + CO2 (R00691, EC 4.2.1.51, 4.2.1.91). Catalysed by cyclohexadienyl dehydratase: BKN51_30055; prephenate dehydratase: BKN51_34950.
O-Acetyl-L-serine + Hydrogen sulfide <=> L-Cysteine. O-Acetyl-L-serine + Hydrogen sulfide <=> L-Cysteine + Acetate (R00897, EC 2.5.1.47). Catalysed by cysteine synthase: BKN51_36700.
3-Dehydroshikimate <=> 3,4-Dihydroxybenzoate. 3-Dehydroshikimate <=> 3,4-Dihydroxybenzoate + H2O (R01627, EC 4.2.1.118). Catalysed by 3-dehydroshikimate dehydratase: BKN51_14905.
trans,trans-Farnesyl diphosphate <=> di-trans,poly-cis-Undecaprenyl diphosphate. trans,trans-Farnesyl diphosphate + 8 Isopentenyl diphosphate <=> di-trans,poly-cis-Undecaprenyl diphosphate + 8 Diphosphate (R06447, EC 2.5.1.31). Catalysed by undecaprenyl diphosphate synthase: BKN51_02610.
trans,trans-Farnesyl diphosphate <=> (1E,4S,5E,7R)-Germacra-1(10),5-dien-11-ol. trans,trans-Farnesyl diphosphate + H2O <=> (1E,4S,5E,7R)-Germacra-1(10),5-dien-11-ol + Diphosphate (R07647, EC 4.2.3.22). Catalysed by germacradienol/geosmin synthase: BKN51_30485.
(1E,4S,5E,7R)-Germacra-1(10),5-dien-11-ol <=> Geosmin. (1E,4S,5E,7R)-Germacra-1(10),5-dien-11-ol + H2O <=> Geosmin + Acetone (R09487, EC 4.1.99.16). Catalysed by germacradienol/geosmin synthase: BKN51_30485.
Acyl-carrier protein + Malonyl-CoA <=> Malonyl-[acyl-carrier protein]. Malonyl-CoA + Acyl-carrier protein <=> CoA + Malonyl-[acyl-carrier protein] (R01626, EC 2.3.1.39). Catalysed by [acyl-carrier-protein] S-malonyltransferase: BKN51_07100, BKN51_22550.
Ultra-long-chain mono-unsaturated 3-oxo-fatty acyl-[acyl-carrier protein] <=> Ultra-long-chain mono-unsaturated (3R)-3-hydroxyacyl-[acyl-carrier protein]. Ultra-long-chain mono-unsaturated (3R)-3-hydroxyacyl-[acyl-carrier protein] + NADP+ <=> Ultra-long-chain mono-unsaturated 3-oxo-fatty acyl-[acyl-carrier protein] + NADPH + H+ (R13267, EC 1.1.1.-). Catalysed by meromycolic acid 3-oxoacyl-[acyl-carrier protein] reductase: BKN51_11370.
Ultra-long-chain mono-unsaturated trans-2-enoyl-[acyl-carrier protein] <=> Ultra-long-chain mono-unsaturated acyl-[acyl-carrier protein]. Ultra-long-chain mono-unsaturated acyl-[acyl-carrier protein] + NAD+ <=> Ultra-long-chain mono-unsaturated trans-2-enoyl-[acyl-carrier protein] + NADH + H+ (R13269, EC 1.3.1.118). Catalysed by meromycolic acid enoyl-[acyl-carrier protein] reductase: BKN51_11375.
Ultra-long-chain di-unsaturated 3-oxo-fatty acyl-[acyl-carrier protein] <=> Ultra-long-chain di-unsaturated (3R)-3-hydroxyacyl-[acyl-carrier protein]. Ultra-long-chain di-unsaturated (3R)-3-hydroxyacyl-[acyl-carrier protein] + NADP+ <=> Ultra-long-chain di-unsaturated 3-oxo-fatty acyl-[acyl-carrier protein] + NADPH + H+ (R13271, EC 1.1.1.-). Catalysed by meromycolic acid 3-oxoacyl-[acyl-carrier protein] reductase: BKN51_11370.
Ultra-long-chain di-unsaturated trans-2-enoyl-[acyl-carrier protein] <=> Ultra-long-chain di-unsaturated acyl-[acyl-carrier protein]. Ultra-long-chain di-unsaturated acyl-[acyl-carrier protein] + NAD+ <=> Ultra-long-chain di-unsaturated trans-2-enoyl-[acyl-carrier protein] + NADH + H+ (R13273, EC 1.3.1.118). Catalysed by meromycolic acid enoyl-[acyl-carrier protein] reductase: BKN51_11375.
Malonyl-CoA <=> 3,5-Dihydroxyphenylacetyl-CoA. 4 Malonyl-CoA <=> 3,5-Dihydroxyphenylacetyl-CoA + 3 CoA + 4 CO2 + H2O (R06625, EC 2.3.1.246). Catalysed by 3,5-dihydroxyphenylacetyl-CoA synthase: BKN51_41555; isomerase DpgB: BKN51_41560; dehydration protein DpgD: BKN51_41570.
3,5-Dihydroxyphenylacetyl-CoA <=> 3,5-Dihydroxyphenylglyoxylate. 3,5-Dihydroxyphenylacetyl-CoA + Oxygen <=> 3,5-Dihydroxyphenylglyoxylate + CoA (R06624, EC 1.13.11.80). Catalysed by (3,5-dihydroxyphenyl)acetyl-CoA 1,2-dioxygenase: BKN51_41565.
Acetyl-CoA <=> Malonyl-CoA. ATP + Acetyl-CoA + HCO3- <=> ADP + Orthophosphate + Malonyl-CoA (R00742, EC 6.4.1.2). Catalysed by acetyl-CoA/propionyl-CoA/long-chain acyl-CoA carboxylase, biotin carboxylase, biotin carboxyl carrier protein: BKN51_38755.
Acetaldehyde <=> Acetate. Acetaldehyde + NAD+ + H2O <=> Acetate + NADH + H+ (R00710, EC 1.2.1.3). Catalysed by aldehyde dehydrogenase (NAD+): BKN51_13170, BKN51_13610, BKN51_38530.
Acetate <=> Acetyl-CoA. ATP + Acetate + CoA <=> AMP + Diphosphate + Acetyl-CoA (R00235, EC 6.2.1.1). Catalysed by acetyl-CoA synthetase: BKN51_11060, BKN51_31300.
Propanoyl-CoA + Acetyl-CoA <=> 2-Methylacetoacetyl-CoA. Propanoyl-CoA + Acetyl-CoA <=> CoA + 2-Methylacetoacetyl-CoA (R00927, EC 2.3.1.16). Catalysed by acetyl-CoA acyltransferase: BKN51_05720, BKN51_11850, BKN51_40505.
cis-beta-D-Glucosyl-2-hydroxycinnamate <=> cis-2-Hydroxycinnamate. cis-beta-D-Glucosyl-2-hydroxycinnamate + H2O <=> cis-2-Hydroxycinnamate + D-Glucose (R04998, EC 3.2.1.21). Catalysed by beta-glucosidase: BKN51_09335, BKN51_38780, BKN51_40485; beta-glucosidase: BKN51_10240, BKN51_11810, BKN51_14200, BKN51_18965, BKN51_29145, BKN51_34420.
Malonyl-CoA <=> 3-Hydroxyhexadeca-4,6,8,10,12,14-hexaenoyl-[acp]. 8 Malonyl-CoA + 7 NADPH + 7 H+ + Acyl-carrier protein <=> 3-Hydroxyhexadeca-4,6,8,10,12,14-hexaenoyl-[acp] + 8 CoA + 8 CO2 + 6 H2O + 7 NADP+ (R11435). Catalysed by enediyne polyketide synthase: BKN51_01415.
3-Hydroxyhexadeca-4,6,8,10,12,14-hexaenoyl-[acp] <=> 1,3,5,7,9,11,13-Pentadecaheptaene. 3-Hydroxyhexadeca-4,6,8,10,12,14-hexaenoyl-[acp] <=> 1,3,5,7,9,11,13-Pentadecaheptaene + CO2 + Acyl-carrier protein (R11436). Catalysed by enediyne core biosynthesis thioesterase: BKN51_01420.
Malonyl-CoA <=> Dodecanoyl-[acyl-carrier protein]. Malonyl-CoA + Acetyl-CoA <=> Dodecanoyl-[acyl-carrier protein] (R11671). Catalysed by 3-oxoacyl-[acyl-carrier protein] reductase: BKN51_05115, BKN51_07245, BKN51_13715, BKN51_15685, BKN51_33265, BKN51_33805, BKN51_35155, BKN51_35635; [acyl-carrier-protein] S-malonyltransferase: BKN51_07100, BKN51_22550.
L-Aspartate <=> Oxaloacetate. L-Aspartate + 2-Oxoglutarate <=> Oxaloacetate + L-Glutamate (R00355, EC 2.6.1.1). Catalysed by aspartate aminotransferase: BKN51_20730, BKN51_37280.
Phosphoenolpyruvate + Glycerone <=> Pyruvate + Glycerone phosphate (R01012, EC 2.7.1.121). Catalysed by phosphoenolpyruvate---glycerone phosphotransferase subunit DhaK: BKN51_26105.
Pyruvate <=> Phosphoenolpyruvate. ATP + Pyruvate <=> ADP + Phosphoenolpyruvate (R00200, EC 2.7.1.40). Catalysed by pyruvate kinase: BKN51_04760.
Pyruvate <=> Acetyl-CoA. Pyruvate + CoA + NAD+ <=> Acetyl-CoA + CO2 + NADH + H+ (R00209, EC 1.2.1.104). Catalysed by pyruvate dehydrogenase E1 component: BKN51_22525; dihydrolipoyl dehydrogenase: BKN51_01120, BKN51_22300; pyruvate dehydrogenase E2 component (dihydrolipoyllysine-residue acetyltransferase): BKN51_22305.
Pyruvate <=> Acetyl-CoA. 2 Reduced ferredoxin + Acetyl-CoA + CO2 + 2 H+ <=> 2 Oxidized ferredoxin + Pyruvate + CoA (R01196, EC 1.2.7.11). Catalysed by 2-oxoglutarate/2-oxoacid ferredoxin oxidoreductase subunit alpha: BKN51_36935; 2-oxoglutarate/2-oxoacid ferredoxin oxidoreductase subunit beta: BKN51_36930.
Oxaloacetate <=> Phosphoenolpyruvate. GTP + Oxaloacetate <=> GDP + Phosphoenolpyruvate + CO2 (R00431, EC 4.1.1.32). Catalysed by phosphoenolpyruvate carboxykinase (GTP): BKN51_33375.
Oxaloacetate <=> Phosphoenolpyruvate. ITP + Oxaloacetate <=> IDP + Phosphoenolpyruvate + CO2 (R00726, EC 4.1.1.32). Catalysed by phosphoenolpyruvate carboxykinase (GTP): BKN51_33375.
Sinapyl alcohol <=> Syringyl lignin (R03919, EC 1.11.1.21). Catalysed by catalase-peroxidase: BKN51_14485.
Dopamine <=> 3,4-Dihydroxyphenylacetaldehyde. Dopamine + H2O + Oxygen <=> 3,4-Dihydroxyphenylacetaldehyde + Ammonia + Hydrogen peroxide (R04300, EC 1.4.3.21). Catalysed by primary-amine oxidase: BKN51_14585.
3-(4-Hydroxyphenyl)pyruvate <=> (S)-4-Hydroxymandelate. 3-(4-Hydroxyphenyl)pyruvate + Oxygen <=> (S)-4-Hydroxymandelate + CO2 (R06632, EC 1.13.11.46). Catalysed by 4-hydroxymandelate synthase: BKN51_28930, BKN51_41520.
(S)-4-Hydroxymandelate <=> 4-Hydroxyphenylglyoxylate. (S)-4-Hydroxymandelate + Oxygen <=> 4-Hydroxyphenylglyoxylate + Hydrogen peroxide (R06633, EC 1.1.3.46). Catalysed by 4-hydroxymandelate oxidase: BKN51_41525.
4-Hydroxyphenylglyoxylate <=> L-4-Hydroxyphenylglycine. 4-Hydroxyphenylglyoxylate + L-Tyrosine <=> L-4-Hydroxyphenylglycine + 3-(4-Hydroxyphenyl)pyruvate (R06626, EC 2.6.1.103). Catalysed by (S)-3,5-dihydroxyphenylglycine transaminase: BKN51_28925, BKN51_41500.
L-Tyrosine <=> 3-(4-Hydroxyphenyl)pyruvate. L-Tyrosine + 2-Oxoglutarate <=> 3-(4-Hydroxyphenyl)pyruvate + L-Glutamate (R00734, EC 2.6.1.1, 2.6.1.9). Catalysed by aspartate aminotransferase: BKN51_20730, BKN51_37280; histidinol-phosphate aminotransferase: BKN51_00630, BKN51_21820, BKN51_35535.
Coniferyl alcohol <=> Guaiacyl lignin (R02596, EC 1.11.1.21). Catalysed by catalase-peroxidase: BKN51_14485.
4-Coumaryl alcohol <=> p-Hydroxyphenyl lignin (R04007, EC 1.11.1.21). Catalysed by catalase-peroxidase: BKN51_14485.
all-trans-Neurosporene <=> beta-Zeacarotene (R04801, EC 5.5.1.19). Catalysed by lycopene beta-cyclase: BKN51_06815.
Isopentenyl diphosphate + Geranyl diphosphate <=> 2-cis,6-trans-Farnesyl diphosphate. Geranyl diphosphate + Isopentenyl diphosphate <=> 2-cis,6-trans-Farnesyl diphosphate + Diphosphate (R08528, EC 2.5.1.68). Catalysed by short-chain Z-isoprenyl diphosphate synthase: BKN51_27720.
Dimethylallyl diphosphate <=> tRNA containing 6-isopentenyladenosine. Dimethylallyl diphosphate + tRNA adenine <=> Diphosphate + tRNA containing 6-isopentenyladenosine (R01122, EC 2.5.1.75). Catalysed by tRNA dimethylallyltransferase: BKN51_04360.
Dimethylallyl diphosphate <=> 1-Hydroxy-2-methyl-2-butenyl 4-diphosphate. Dimethylallyl diphosphate + 2 Oxidized ferredoxin + H2O <=> 1-Hydroxy-2-methyl-2-butenyl 4-diphosphate + 2 Reduced ferredoxin + 2 H+ (R08210, EC 1.17.7.4). Catalysed by 4-hydroxy-3-methylbut-2-en-1-yl diphosphate reductase: BKN51_27615.
Menaquinone <=> Menaquinol. Menaquinone + H+ + NADH <=> Menaquinol + NAD+ (R02964, EC 1.6.5.2). Catalysed by NAD(P)H dehydrogenase (quinone): BKN51_38845; NAD(P)H dehydrogenase (quinone): BKN51_03870; NAD(P)H dehydrogenase (quinone): BKN51_08555.
6-Amino-6-deoxyfutalosine <=> Futalosine. 6-Amino-6-deoxyfutalosine + H2O <=> Futalosine + Ammonia (R10695, EC 3.5.4.40). Catalysed by aminodeoxyfutalosine deaminase: BKN51_03960.
Isochorismate <=> (2S,3S)-2,3-Dihydro-2,3-dihydroxybenzoate. Isochorismate + H2O <=> (2S,3S)-2,3-Dihydro-2,3-dihydroxybenzoate + Pyruvate (R03037, EC 3.3.2.1). Catalysed by bifunctional isochorismate lyase / aryl carrier protein: BKN51_14805.
(2S,3S)-2,3-Dihydro-2,3-dihydroxybenzoate <=> 2,3-Dihydroxybenzoate. (2S,3S)-2,3-Dihydro-2,3-dihydroxybenzoate + NAD+ <=> 2,3-Dihydroxybenzoate + NADH + H+ (R01505, EC 1.3.1.28). Catalysed by 2,3-dihydro-2,3-dihydroxybenzoate dehydrogenase: BKN51_14820.
2,3-Dihydroxybenzoate <=> Enterochelin. 6 ATP + 3 2,3-Dihydroxybenzoate + 3 L-Serine <=> Enterochelin + 6 AMP + 6 Diphosphate (R07644, EC 6.3.2.14). Catalysed by bifunctional isochorismate lyase / aryl carrier protein: BKN51_14805; 2,3-dihydroxybenzoate---[aryl-carrier protein] ligase: entE (BKN51_14810).
Phylloquinol <=> Phylloquinone. Phylloquinone + NADH + H+ <=> Phylloquinol + NAD+ (R03816, EC 1.6.5.2). Catalysed by NAD(P)H dehydrogenase (quinone): BKN51_38845; NAD(P)H dehydrogenase (quinone): BKN51_03870; NAD(P)H dehydrogenase (quinone): BKN51_08555.
Diacetyl <=> (S)-Acetoin. Diacetyl + NADH + H+ <=> (S)-Acetoin + NAD+ (R09078, EC 1.1.1.304). Catalysed by meso-butanediol dehydrogenase / (S,S)-butanediol dehydrogenase / diacetyl reductase: BKN51_14575, BKN51_24575.
L-Valine <=> 3-Methyl-2-oxobutanoic acid. L-Valine + H2O + NAD+ <=> 3-Methyl-2-oxobutanoic acid + Ammonia + NADH + H+ (R01434, EC 1.4.1.23). Catalysed by valine dehydrogenase (NAD+): BKN51_01020.
2-Oxoglutarate <=> Succinyl-CoA. 2 Reduced ferredoxin + Succinyl-CoA + CO2 + 2 H+ <=> 2 Oxidized ferredoxin + 2-Oxoglutarate + CoA (R01197, EC 1.2.7.11, 1.2.7.3). Catalysed by 2-oxoglutarate/2-oxoacid ferredoxin oxidoreductase subunit alpha: BKN51_36935; 2-oxoglutarate/2-oxoacid ferredoxin oxidoreductase subunit beta: BKN51_36930.
2-Oxoglutarate <=> Succinyl-CoA. 2-Oxoglutarate + CoA + NAD+ <=> Succinyl-CoA + CO2 + NADH + H+ (R08549, EC 1.2.1.105). Catalysed by dihydrolipoyl dehydrogenase: BKN51_01120, BKN51_22300; multifunctional 2-oxoglutarate metabolism enzyme: kgd (BKN51_27075).
L-Glutamate <=> 2-Oxoglutarate. 2 L-Glutamate + NADP+ <=> L-Glutamine + 2-Oxoglutarate + NADPH + H+ (R00114, EC 1.4.1.13). Catalysed by glutamate synthase (NADPH) large chain: BKN51_00710, BKN51_21590; glutamate synthase (NADPH) small chain: gltD (BKN51_00705), gltD (BKN51_21585).
L-Glutamate <=> L-Glutamyl 5-phosphate. ATP + L-Glutamate <=> ADP + L-Glutamyl 5-phosphate (R00239, EC 2.7.2.11). Catalysed by glutamate 5-kinase: BKN51_02175.
L-Glutamate <=> N-Acetyl-L-glutamate. Acetyl-CoA + L-Glutamate <=> CoA + N-Acetyl-L-glutamate (R00259, EC 2.3.1.1). Catalysed by amino-acid N-acetyltransferase: BKN51_03900; glutamate N-acetyltransferase / amino-acid N-acetyltransferase: BKN51_17735; N-acetylglutamate synthase: BKN51_39160.
N-Acetyl-L-glutamate <=> N-Acetyl-L-glutamate 5-phosphate. ATP + N-Acetyl-L-glutamate <=> ADP + N-Acetyl-L-glutamate 5-phosphate (R02649, EC 2.7.2.8). Catalysed by acetylglutamate kinase: BKN51_17730.
L-Glutamate + L-Aspartate 4-semialdehyde <=> 2-Oxoglutarate + L-2,4-Diaminobutanoate (R06977, EC 2.6.1.76). Catalysed by diaminobutyrate-2-oxoglutarate transaminase: BKN51_12990, BKN51_30315.
Uroporphyrinogen I <=> Coproporphyrinogen I. Uroporphyrinogen I <=> Coproporphyrinogen I + 4 CO2 (R04972, EC 4.1.1.37). Catalysed by uroporphyrinogen decarboxylase: BKN51_05775.
Coproporphyrinogen III <=> Coproporphyrin III. Coproporphyrinogen III + 3 Oxygen <=> Coproporphyrin III + 3 Hydrogen peroxide (R04178, EC 1.3.3.15). Catalysed by protoporphyrinogen/coproporphyrinogen III oxidase: BKN51_05780.
Protoporphyrin <=> Magnesium protoporphyrin. ATP + Protoporphyrin + Magnesium cation + H2O <=> ADP + Orthophosphate + Magnesium protoporphyrin + 2 H+ (R03877, EC 6.6.1.1). Catalysed by magnesium chelatase subunit D: BKN51_00615; magnesium chelatase subunit I: BKN51_11430.
Heme <=> Heme O. Heme + H2O + trans,trans-Farnesyl diphosphate <=> Heme O + Diphosphate (R07411, EC 2.5.1.141). Catalysed by heme o synthase: BKN51_06635.
Heme O <=> Heme A. Heme O + H2O + 2 Acceptor <=> Heme A + 2 Reduced acceptor (R07412, EC 1.17.99.9). Catalysed by heme a synthase: BKN51_06680.
Heme <=> Biliverdin. Heme + 6 Reduced ferredoxin + 3 Oxygen + 6 H+ <=> Biliverdin + Fe2+ + CO + 6 Oxidized ferredoxin + 3 H2O (R11579, EC 1.14.15.20). Catalysed by heme oxygenase (biliverdin-producing, ferredoxin): BKN51_29675.
3-Phospho-D-glycerate <=> 3-Phospho-D-glyceroyl phosphate. ATP + 3-Phospho-D-glycerate <=> ADP + 3-Phospho-D-glyceroyl phosphate (R01512, EC 2.7.2.3). Catalysed by phosphoglycerate kinase: BKN51_06580.
3-Phospho-D-glycerate <=> 3-Phosphonooxypyruvate. 3-Phospho-D-glycerate + NAD+ <=> 3-Phosphonooxypyruvate + NADH + H+ (R01513, EC 1.1.1.95). Catalysed by D-3-phosphoglycerate dehydrogenase / 2-oxoglutarate reductase: BKN51_24655.
L-Serine <=> Pyruvate. L-Serine <=> Pyruvate + Ammonia (R00220, EC 4.3.1.17, 4.3.1.19). Catalysed by L-serine dehydratase: BKN51_23795; threonine dehydratase: BKN51_23570, BKN51_24930, BKN51_31755.
L-Serine <=> O-Phospho-L-serine. O-Phospho-L-serine + H2O <=> L-Serine + Orthophosphate (R00582, EC 3.1.3.3). Catalysed by phosphoserine phosphatase: BKN51_26005.
O-Phospho-L-serine <=> 3-Phosphonooxypyruvate. O-Phospho-L-serine + 2-Oxoglutarate <=> 3-Phosphonooxypyruvate + L-Glutamate (R04173, EC 2.6.1.52). Catalysed by phosphoserine aminotransferase: BKN51_29600.
L-Serine <=> L-Cysteine. L-Serine + Hydrogen sulfide <=> L-Cysteine + H2O (R00891, EC 4.2.1.22). Catalysed by cystathionine beta-synthase: BKN51_24450, BKN51_27865.
L-Serine <=> L-Cystathionine. L-Serine + L-Homocysteine <=> L-Cystathionine + H2O (R01290, EC 4.2.1.22). Catalysed by cystathionine beta-synthase: BKN51_24450, BKN51_27865.
L-Homocysteine <=> L-Methionine. 5-Methyltetrahydrofolate + L-Homocysteine <=> Tetrahydrofolate + L-Methionine (R00946, EC 2.1.1.13). Catalysed by 5-methyltetrahydrofolate--homocysteine methyltransferase: BKN51_22855.
2-(2'-Methylthio)ethylmalic acid <=> 3-(2'-Methylthio)ethylmalic acid (R08620, EC 4.2.1.170). Catalysed by 3-isopropylmalate/(R)-2-methylmalate dehydratase large subunit: BKN51_24255.
2-Oxo-5-methylthiopentanoic acid <=> Homomethionine. 2-Oxo-5-methylthiopentanoic acid + L-Amino acid <=> Homomethionine + 2-Oxo acid (R08622, EC 2.6.1.-). Catalysed by branched-chain amino acid aminotransferase: BKN51_22235.
L-Homocysteine <=> L-Methionine. 5-Methyltetrahydropteroyltri-L-glutamate + L-Homocysteine <=> Tetrahydropteroyltri-L-glutamate + L-Methionine (R04405, EC 2.1.1.14). Catalysed by 5-methyltetrahydropteroyltriglutamate--homocysteine methyltransferase: BKN51_06900.
D-Glycerate <=> 2-Phospho-D-glycerate. D-Glycerate + ATP <=> 2-Phospho-D-glycerate + ADP (R08572, EC 2.7.1.165). Catalysed by glycerate 2-kinase: BKN51_23665.
2-Phospho-D-glycerate <=> Phosphoenolpyruvate. 2-Phospho-D-glycerate <=> Phosphoenolpyruvate + H2O (R00658, EC 4.2.1.11). Catalysed by enolase 1/2/3: BKN51_16280, BKN51_28190.
2-Phospho-D-glycerate <=> 3-Phospho-D-glycerate (R01518, EC 5.4.2.11). Catalysed by 2,3-bisphosphoglycerate-dependent phosphoglycerate mutase: BKN51_20740, BKN51_36490; 2,3-bisphosphoglycerate-dependent phosphoglycerate mutase: BKN51_18075, BKN51_27970.
Ammonia <=> L-Glutamine. L-Glutamine + H2O <=> L-Glutamate + Ammonia (R00256, EC 3.5.1.2, 6.3.5.5). Catalysed by glutaminase: BKN51_18410; carbamoyl-phosphate synthase large subunit: BKN51_03400, BKN51_06340; carbamoyl-phosphate synthase small subunit: BKN51_06335; phosphoribosylformylglycinamidine synthase subunit PurQ / glutaminase: BKN51_32265.
L-Proline <=> (S)-1-Pyrroline-5-carboxylate. L-Proline + NAD+ <=> (S)-1-Pyrroline-5-carboxylate + NADH + H+ (R01248, EC 1.5.1.2). Catalysed by pyrroline-5-carboxylate reductase: BKN51_12510, BKN51_36535.
L-Proline <=> (S)-1-Pyrroline-5-carboxylate. L-Proline + NADP+ <=> (S)-1-Pyrroline-5-carboxylate + NADPH + H+ (R01251, EC 1.5.1.2). Catalysed by pyrroline-5-carboxylate reductase: BKN51_12510, BKN51_36535.
L-Proline <=> (S)-1-Pyrroline-5-carboxylate. L-Proline + Quinone <=> (S)-1-Pyrroline-5-carboxylate + Hydroquinone (R01253, EC 1.5.5.2). Catalysed by proline dehydrogenase: BKN51_05890.
ATP + Glycerol <=> ADP + sn-Glycerol 3-phosphate (R00847, EC 2.7.1.30). Catalysed by glycerol kinase: BKN51_16740, BKN51_16755, BKN51_38720.
Links sn-Glycerol 3-phosphate and Glycerol. sn-Glycerol 3-phosphate + H2O <=> Glycerol + Orthophosphate (R00841, EC 3.1.3.21). Catalysed by glycerol-1-phosphatase: BKN51_17645.
Links D-Glyceraldehyde and D-Glycerate. D-Glyceraldehyde + NAD+ + H2O <=> D-Glycerate + NADH + H+ (R01752, EC 1.2.1.3). Catalysed by aldehyde dehydrogenase (NAD+): BKN51_13170, BKN51_13610, BKN51_38530.
CDP-diacylglycerol <=> Phosphatidylserine. CDP-diacylglycerol + L-Serine <=> CMP + Phosphatidylserine (R01800, EC 2.7.8.8). Catalysed by CDP-diacylglycerol---serine O-phosphatidyltransferase: BKN51_30130.
Phosphatidylserine <=> Phosphatidylethanolamine. Phosphatidylserine <=> Phosphatidylethanolamine + CO2 (R02055, EC 4.1.1.65). Catalysed by phosphatidylserine decarboxylase: BKN51_30125.
